A KEGG organism pathway
Organism: Enterococcus faecalis V583 (Prokaryotes > Bacteria > Bacilli > Enterococcus) (part 3 of 5)
Genes are placed on KEGG's reference pathway by orthology. The organism may not use every step.

[Reaction sequence 38 (genes listed for only part of it)]
(6) L-Arginine <=> CO2 + Ammonia. Reaction R13308. No gene is listed for this step.

[Reaction sequence 39 (genes listed for only part of it)]
(1) GMP <=> Guanosine. Reaction R01227. No gene is listed for this step.
(2) Guanosine <=> Guanine. Guanosine + Orthophosphate <=> Guanine + alpha-D-Ribose 1-phosphate (R02147, EC 2.4.2.1). Catalysed by purine-nucleoside phosphorylase: deoD-1 (EF0186); purine-nucleoside phosphorylase: deoD-2 (EF0187).
(3) Guanine <=> Xanthine. Guanine + H2O <=> Xanthine + Ammonia (R01676, EC 3.5.4.3). Catalysed by guanine deaminase: EF2431.
(4) Xanthine <=> Urate. Reaction R02103 or R02107. No gene is listed for this step.

[Further reactions]
- Propenoyl-CoA <=> Propanoyl-CoA. Propanoyl-CoA + NADP+ <=> Propenoyl-CoA + NADPH + H+ (R00919, EC 1.3.1.-). Catalysed by acrylyl-CoA reductase (NADPH): EF2654.
- Catechol <=> 2-Hydroxymuconate semialdehyde. Catechol + Oxygen <=> 2-Hydroxymuconate semialdehyde (R00816, EC 1.13.11.2). Catalysed by catechol 2,3-dioxygenase: EF0656, EF2591.
- 2-Hydroxymuconate <=> gamma-Oxalocrotonate (R03966, EC 5.3.2.6). Catalysed by 4-oxalocrotonate tautomerase: EF2859.
- Acetaldehyde <=> Acetyl-CoA. Acetaldehyde + CoA + NAD+ <=> Acetyl-CoA + NADH + H+ (R00228, EC 1.2.1.10). Catalysed by acetaldehyde dehydrogenase (acetylating): EF1624; acetaldehyde dehydrogenase / alcohol dehydrogenase: adhE (EF0900).
- 4-Methylcatechol <=> 2-Hydroxy-5-methyl-cis,cis-muconic semialdehyde. 4-Methylcatechol + Oxygen <=> 2-Hydroxy-5-methyl-cis,cis-muconic semialdehyde (R05295, EC 1.13.11.2). Catalysed by catechol 2,3-dioxygenase: EF0656, EF2591.
- 2-Hydroxy-5-methyl-cis,cis-muconate <=> 2-Oxo-5-methyl-cis-muconate (R05389, EC 5.3.2.6). Catalysed by 4-oxalocrotonate tautomerase: EF2859.
- Pyruvate <=> Phosphoenolpyruvate. ATP + Pyruvate + Orthophosphate <=> AMP + Phosphoenolpyruvate + Diphosphate (R00206, EC 2.7.9.1). Catalysed by pyruvate, orthophosphate dikinase: ppdK (EF1024).
- Pyruvate <=> Oxaloacetate. ATP + Pyruvate + HCO3- <=> ADP + Orthophosphate + Oxaloacetate (R00344, EC 6.4.1.1). Catalysed by pyruvate carboxylase: pycA (EF2456).
- 2-Oxoglutarate <=> L-Glutamate. L-Glutamate + NADP+ + H2O <=> 2-Oxoglutarate + Ammonia + NADPH + H+ (R00248, EC 1.4.1.13, 1.4.1.4). Catalysed by glutamate dehydrogenase (NADP+): gdhA (EF1415); glutamate synthase (NADPH) small chain: gltA (EF2560).
- 5'-Methylthioadenosine <=> 5-Methylthio-D-ribose. 5'-Methylthioadenosine + H2O <=> Adenine + 5-Methylthio-D-ribose (R01401, EC 3.2.2.9). Catalysed by adenosylhomocysteine nucleosidase: EF1031, pfs.
- Pyruvate <=> (S)-2-Acetolactate. (S)-2-Acetolactate + CO2 <=> 2 Pyruvate (R00226, EC 2.2.1.6). Catalysed by acetolactate synthase I/II/III large subunit: EF1213.
- 2-Oxobutanoate <=> (S)-2-Aceto-2-hydroxybutanoate. Pyruvate + 2-Oxobutanoate <=> (S)-2-Aceto-2-hydroxybutanoate + CO2 (R08648, EC 2.2.1.6). Catalysed by acetolactate synthase I/II/III large subunit: EF1213.
- (S)-3-Methyl-2-oxopentanoic acid <=> L-Isoleucine. L-Isoleucine + 2-Oxoglutarate <=> (S)-3-Methyl-2-oxopentanoic acid + L-Glutamate (R02199, EC 2.6.1.42). Catalysed by branched-chain amino acid aminotransferase: ilvE.
- D-Glycerate <=> 2-Phospho-D-glycerate. D-Glycerate + ATP <=> 2-Phospho-D-glycerate + ADP (R08572, EC 2.7.1.165). Catalysed by glycerate 2-kinase: EF2646.
- L-Glutamate <=> L-Glutamyl-tRNA(Glu). tRNA(Glu) + L-Glutamate + ATP <=> L-Glutamyl-tRNA(Glu) + Diphosphate + AMP (R05578, EC 6.1.1.24). Catalysed by nondiscriminating glutamyl-tRNA synthetase: gltX (EF0043).
- Coproporphyrinogen III <=> Protoporphyrinogen IX. Coproporphyrinogen III + 2 S-Adenosyl-L-methionine <=> Protoporphyrinogen IX + 2 CO2 + 2 L-Methionine + 2 5'-Deoxyadenosine (R06895, EC 1.3.98.3). Catalysed by oxygen-independent coproporphyrinogen III oxidase: EF1305.
- Protoporphyrin <=> Heme. Protoporphyrin + Fe2+ <=> Heme + 2 H+ (R00310, EC 4.98.1.1). Catalysed by protoporphyrin/coproporphyrin ferrochelatase: hemH (EF1989).
- 2-Phosphoglycolate <=> Glycolate. 2-Phosphoglycolate + H2O <=> Glycolate + Orthophosphate (R01334, EC 3.1.3.18). Catalysed by phosphoglycolate phosphatase: EF2481, EF2916.
- Glycine <=> Ammonia. Glycine + Tetrahydrofolate + NAD+ <=> 5,10-Methylenetetrahydrofolate + Ammonia + CO2 + NADH + H+ (R01221, EC 1.4.1.27). Catalysed by dihydrolipoyl dehydrogenase: lpdA, bkdD; glycine cleavage system H protein: EF2500.
- Uridine <=> alpha-D-Ribose 1-phosphate. Uridine + Orthophosphate <=> Uracil + alpha-D-Ribose 1-phosphate (R01876, EC 2.4.2.2). Catalysed by pyrimidine-nucleoside phosphorylase: pyn (EF0173).
- 5-Amino-6-(5'-phospho-D-ribitylamino)uracil <=> 5-Amino-6-(1-D-ribitylamino)uracil. 5-Amino-6-(5'-phospho-D-ribitylamino)uracil + H2O <=> 5-Amino-6-(1-D-ribitylamino)uracil + Orthophosphate (R07280, EC 3.1.3.104). Catalysed by 5-amino-6-(5-phospho-D-ribitylamino)uracil phosphatase: EF1039.
- Riboflavin <=> FMN. ATP + Riboflavin <=> ADP + FMN (R00549, EC 2.7.1.26). Catalysed by riboflavin kinase / FMN adenylyltransferase: ribF (EF1295).
- FMN <=> FAD. ATP + FMN <=> Diphosphate + FAD (R00161, EC 2.7.7.2). Catalysed by riboflavin kinase / FMN adenylyltransferase: ribF.
- Adenylyl-[sulfur-carrier protein] <=> Thiocarboxy-[sulfur-carrier protein]. [Enzyme]-S-sulfanylcysteine + Adenylyl-[sulfur-carrier protein] + Reduced acceptor <=> AMP + Thiocarboxy-[sulfur-carrier protein] + [Enzyme]-cysteine + Acceptor (R07461, EC 2.8.1.4). Catalysed by tRNA uracil 4-sulfurtransferase: thiI (EF2934).
- 4-Amino-5-hydroxymethyl-2-methylpyrimidine diphosphate + 2-(2-Carboxy-4-methylthiazol-5-yl)ethyl phosphate <=> Thiamin monophosphate. 4-Amino-5-hydroxymethyl-2-methylpyrimidine diphosphate + 2-(2-Carboxy-4-methylthiazol-5-yl)ethyl phosphate <=> Thiamin monophosphate + Diphosphate + CO2 (R10712, EC 2.5.1.3). Catalysed by thiamine-phosphate pyrophosphorylase: thiE.
- D-Xylulose <=> D-Xylulose 5-phosphate. ATP + D-Xylulose <=> ADP + D-Xylulose 5-phosphate (R01639, EC 2.7.1.17). Catalysed by xylulokinase: xylB (EF0557).
- N-Succinyl-LL-2,6-diaminoheptanedioate <=> LL-2,6-Diaminoheptanedioate. N-Succinyl-LL-2,6-diaminoheptanedioate + H2O <=> Succinate + LL-2,6-Diaminoheptanedioate (R02734, EC 3.5.1.18). Catalysed by succinyl-diaminopimelate desuccinylase: EF3178.
- L-Cystathionine <=> L-Homocysteine. L-Cystathionine + H2O <=> L-Homocysteine + Ammonia + Pyruvate (R01286, EC 4.4.1.13). Catalysed by cysteine-S-conjugate beta-lyase: metC (EF0290); cysteine-S-conjugate beta-lyase: EF0029, EF2895.
- Cob(II)yrinate a,c diamide <=> Adenosyl cobyrinate a,c diamide. 2 ATP + 2 Cob(II)yrinate a,c diamide + [Reduced NADPH---hemoprotein reductase] <=> 2 Triphosphate + 2 Adenosyl cobyrinate a,c diamide + [Oxidized NADPH---hemoprotein reductase] (R12184, EC 2.5.1.17). Catalysed by cob(I)alamin adenosyltransferase: EF1637.
- Coproporphyrin III <=> Fe-coproporphyrin III. Fe-coproporphyrin III + 2 H+ <=> Coproporphyrin III + Fe2+ (R11329, EC 4.99.1.9). Catalysed by protoporphyrin/coproporphyrin ferrochelatase: hemH.
- Nicotinate D-ribonucleotide <=> Deamino-NAD+. ATP + Nicotinate D-ribonucleotide <=> Diphosphate + Deamino-NAD+ (R03005, EC 2.7.7.18). Catalysed by nicotinate-nucleotide adenylyltransferase: nadD (EF2871).
- Deamino-NAD+ <=> NAD+. ATP + Deamino-NAD+ + Ammonia <=> AMP + Diphosphate + NAD+ (R00189, EC 6.3.1.5). Catalysed by NAD+ synthase: nadE (EF2625).
- L-Leucine <=> 4-Methyl-2-oxopentanoate. L-Leucine + 2-Oxoglutarate <=> 4-Methyl-2-oxopentanoate + L-Glutamate (R01090, EC 2.6.1.42). Catalysed by branched-chain amino acid aminotransferase: ilvE.
- 4-Methyl-2-oxopentanoate + Thiamin diphosphate <=> 3-Methyl-1-hydroxybutyl-ThPP + CO2 (R07601, EC 1.2.4.4). Catalysed by 2-oxoisovalerate dehydrogenase E1 component subunit alpha: bkdA (EF1660); 2-oxoisovalerate dehydrogenase E1 component subunit beta: bkdB (EF1659).
- 3-Methyl-1-hydroxybutyl-ThPP + Enzyme N6-(lipoyl)lysine <=> [Dihydrolipoyllysine-residue (2-methylpropanoyl)transferase] S-(3-methylbutanoyl)dihydrolipoyllysine + Thiamin diphosphate (R07602, EC 1.2.4.4). Catalysed by 2-oxoisovalerate dehydrogenase E1 component subunit alpha: bkdA; 2-oxoisovalerate dehydrogenase E1 component subunit beta: bkdB.
- [Dihydrolipoyllysine-residue (2-methylpropanoyl)transferase] S-(3-methylbutanoyl)dihydrolipoyllysine <=> 3-Methylbutanoyl-CoA + Enzyme N6-(dihydrolipoyl)lysine. 3-Methylbutanoyl-CoA + Enzyme N6-(dihydrolipoyl)lysine <=> CoA + [Dihydrolipoyllysine-residue (2-methylpropanoyl)transferase] S-(3-methylbutanoyl)dihydrolipoyllysine (R04097, EC 2.3.1.168). Catalysed by 2-oxoisovalerate dehydrogenase E2 component (dihydrolipoyl transacylase): bkdC (EF1658).
- D-Fructose 6-phosphate <=> D-Mannose 6-phosphate. D-Mannose 6-phosphate <=> D-Fructose 6-phosphate (R00772, EC 5.3.1.8). Catalysed by mannose-6-phosphate isomerase: manA (EF2589).
- Pyruvate <=> L-Alanine. L-Alanine + 2-Oxoglutarate <=> Pyruvate + L-Glutamate (R00258, EC 2.6.1.2). Catalysed by alanine-synthesizing transaminase: EF1314.
- Anthraniloyl-CoA <=> 2-Methylquinolin-4-ol. Anthraniloyl-CoA + 2 Malonyl-CoA <=> 2-Methylquinolin-4-ol + 3 CO2 + 3 CoA (R12049, EC 2.3.1.-). Catalysed by acyl carrier protein: EF2884, acpP (EF3111).
- Adenosine <=> Inosine. Adenosine + H2O <=> Inosine + Ammonia (R01560, EC 3.5.4.4). Catalysed by adenosine deaminase: adD (EF0171).
- Inosine <=> Hypoxanthine. Inosine + Orthophosphate <=> Hypoxanthine + alpha-D-Ribose 1-phosphate (R01863, EC 2.4.2.1). Catalysed by purine-nucleoside phosphorylase: deoD-1; purine-nucleoside phosphorylase: deoD-2.
- Thiamin monophosphate <=> Thiamine. Thiamin monophosphate + H2O <=> Thiamine + Orthophosphate (R02135, EC 3.1.3.1, 3.1.3.100). Catalysed by alkaline phosphatase: phoZ; ribosome biogenesis GTPase / thiamine phosphate phosphatase: EF3119.
- Thiamine <=> Thiamin diphosphate. ATP + Thiamine <=> AMP + Thiamin diphosphate (R00619, EC 2.7.6.2). Catalysed by thiamine pyrophosphokinase: EF3117.
- 2-trans,6-trans-Farnesal <=> Farnesoic acid. 2-trans,6-trans-Farnesal + NAD+ + H2O <=> Farnesoic acid + NADH + H+ (R08146, EC 1.2.1.3). Catalysed by aldehyde dehydrogenase (NAD+): EF0253.
- 5,6-Dihydrouracil <=> 3-Ureidopropionate. 5,6-Dihydrouracil + H2O <=> 3-Ureidopropionate (R02269, EC 3.5.2.2). Catalysed by dihydropyrimidinase: EF2580.
- (R)-5,6-Dihydrothymine <=> (R)-3-Ureidoisobutyrate. (R)-5,6-Dihydrothymine + H2O <=> (R)-3-Ureidoisobutyrate (R03055, EC 3.5.2.2). Catalysed by dihydropyrimidinase: EF2580.
- (S)-Allantoin <=> Allantoate. (S)-Allantoin + H2O <=> Allantoate (R02425, EC 3.5.2.5). Catalysed by allantoinase: EF2999.
- (Gal)1 (GlcNAc)2 (S)1 <=> (Gal)1 (GlcNAc)1 (S)1. G13074 + H2O <=> G01391 + N-Acetyl-D-glucosamine (R07809, EC 3.2.1.52). Catalysed by hexosaminidase: EF0114.
- (Gal)1 (GlcNAc)2 (S)2 <=> (Gal)1 (GlcNAc)1 (S)1. G13073 + H2O <=> G01391 + N-Acetyl-D-glucosamine 6-sulfate (R07810, EC 3.2.1.52). Catalysed by hexosaminidase: EF0114.
- D-Mannonate <=> 2-Dehydro-3-deoxy-D-gluconate. D-Mannonate <=> 2-Dehydro-3-deoxy-D-gluconate + H2O (R05606, EC 4.2.1.8). Catalysed by mannonate dehydratase: EF3135.
- GTP <=> (8S)-3',8-Cyclo-7,8-dihydroguanosine 5'-triphosphate. GTP + S-Adenosyl-L-methionine + Reduced acceptor <=> (8S)-3',8-Cyclo-7,8-dihydroguanosine 5'-triphosphate + 5'-Deoxyadenosine + L-Methionine + Acceptor (R09394, EC 4.1.99.22). Catalysed by GTP 3',8-cyclase: EF1393.
- (8S)-3',8-Cyclo-7,8-dihydroguanosine 5'-triphosphate <=> Precursor Z. (8S)-3',8-Cyclo-7,8-dihydroguanosine 5'-triphosphate + H2O <=> Precursor Z + Diphosphate (R11372, EC 4.6.1.17). Catalysed by cyclic pyranopterin monophosphate synthase: moaC (EF1392).
- Adenylated molybdopterin <=> Molybdoenzyme molybdenum cofactor. Adenylated molybdopterin + Molybdate <=> Molybdoenzyme molybdenum cofactor + AMP + H2O (R09735, EC 2.10.1.1). Catalysed by molybdopterin molybdotransferase: EF1391.
- L-Serine <=> Pyruvate. L-Serine <=> Pyruvate + Ammonia (R00220, EC 4.3.1.17). Catalysed by L-serine dehydratase: sdhB-1 (EF0098), sdhA-1 (EF0099), sdhB-2 (EF2721), sdhA-2 (EF2722).
- 3-Aminopropanal <=> beta-Alanine. 3-Aminopropanal + NAD+ + H2O <=> beta-Alanine + NADH + H+ (R00904, EC 1.2.1.3). Catalysed by aldehyde dehydrogenase (NAD+): EF0253.
- L-Glutamate + L-Cysteine <=> gamma-L-Glutamyl-L-cysteine. ATP + L-Glutamate + L-Cysteine <=> ADP + Orthophosphate + gamma-L-Glutamyl-L-cysteine (R00894, EC 6.3.2.2). Catalysed by glutamate---cysteine ligase / glutathione synthase: EF3089.
- Decaprenol phosphate + UDP-N-acetyl-D-glucosamine <=> GlcNAc-pyrophosphoryldecaprenol. UDP-N-acetyl-D-glucosamine + Decaprenol phosphate <=> UMP + GlcNAc-pyrophosphoryldecaprenol (R12075, EC 2.7.8.35). Catalysed by UDP-GlcNAc:undecaprenyl-phosphate/decaprenyl-phosphate GlcNAc-1-phosphate transferase: EF2198.
- S-Adenosyl-L-methionine <=> S-Adenosyl-L-homocysteine. S-Adenosyl-L-methionine + DNA cytosine <=> S-Adenosyl-L-homocysteine + 5-Methylcytosine in DNA (R04858, EC 2.1.1.37). Catalysed by DNA (cytosine-5)-methyltransferase 1: EF2340.
- 1D-myo-Inositol 3-phosphate <=> myo-Inositol. 1D-myo-Inositol 3-phosphate + H2O <=> myo-Inositol + Orthophosphate (R01187, EC 3.1.3.25). Catalysed by myo-inositol-1(or 4)-monophosphatase: EF2461.
- N4-Acetylaminobutanal <=> 4-Acetamidobutanoate. N4-Acetylaminobutanal + NAD+ + H2O <=> 4-Acetamidobutanoate + NADH + H+ (R05050, EC 1.2.1.3). Catalysed by aldehyde dehydrogenase (NAD+): EF0253.
- Dihydrolipoylprotein <=> Lipoylprotein. Dihydrolipoylprotein + NAD+ <=> Lipoylprotein + NADH + H+ (R03815, EC 1.8.1.4). Catalysed by dihydrolipoyl dehydrogenase: lpdA, bkdD.
- 1-Acyl-sn-glycerol 3-phosphate <=> Phosphatidate. Phosphatidate + CoA <=> 1-Acyl-sn-glycerol 3-phosphate + Acyl-CoA (R02241, EC 2.3.1.51). Catalysed by 1-acyl-sn-glycerol-3-phosphate acyltransferase: EF2691.
- 2,5-Dioxopentanoate <=> 2-Oxoglutarate. 2,5-Dioxopentanoate + NADP+ + H2O <=> 2-Oxoglutarate + NADPH + H+ (R00264, EC 1.2.1.3). Catalysed by aldehyde dehydrogenase (NAD+): EF0253.
- (S)-1-Pyrroline-5-carboxylate <=> L-Proline. L-Proline + NAD+ <=> (S)-1-Pyrroline-5-carboxylate + NADH + H+ (R01248, EC 1.5.1.2). Catalysed by pyrroline-5-carboxylate reductase: EF0961, EF2424.
- Prephenate <=> Phenylpyruvate. Prephenate <=> Phenylpyruvate + H2O + CO2 (R01373, EC 4.2.1.51). Catalysed by prephenate dehydratase: EF1568.
- Prephenate <=> 3-(4-Hydroxyphenyl)pyruvate. Prephenate + NAD+ <=> 3-(4-Hydroxyphenyl)pyruvate + CO2 + NADH + H+ (R01728, EC 1.3.1.12). Catalysed by prephenate dehydrogenase: EF1565.
- Phosphatidate <=> CDP-diacylglycerol. CTP + Phosphatidate <=> Diphosphate + CDP-diacylglycerol (R01799, EC 2.7.7.41). Catalysed by phosphatidate cytidylyltransferase: cdsA (EF2494).
- Dihydrolipoylprotein <=> Enzyme N6-(dihydrolipoyl)lysine. Dihydrolipoylprotein + Lipoyl-carrier protein E2 <=> Glycine cleavage system H + Enzyme N6-(dihydrolipoyl)lysine (R12432, EC 2.3.1.204). Catalysed by lipoyl-[GcvH]:protein N-lipoyltransferase: EF1144.
- L-Arogenate <=> L-Phenylalanine. L-Arogenate <=> L-Phenylalanine + H2O + CO2 (R00691, EC 4.2.1.51). Catalysed by prephenate dehydratase: EF1568.
- gamma-L-Glutamyl-L-cysteine <=> Glutathione. ATP + gamma-L-Glutamyl-L-cysteine + Glycine <=> ADP + Orthophosphate + Glutathione (R00497, EC 6.3.2.3). Catalysed by glutamate---cysteine ligase / glutathione synthase: EF3089.
- D-Glucose 1-phosphate <=> D-Glucose 6-phosphate (R08639, EC 5.4.2.2). Catalysed by phosphoglucomutase: EF2425.
- UDP-N-acetyl-alpha-D-glucosamine <=> UDP-N-acetyl-D-mannosamine (R00420, EC 5.1.3.14). Catalysed by UDP-N-acetylglucosamine 2-epimerase (non-hydrolysing): EF2917.
- UDP-alpha-D-galactose <=> UDP-alpha-D-galactofuranose (R00505, EC 5.4.99.9). Catalysed by UDP-galactopyranose mutase: glf (EF2487).
- Ubiquinone + NADH + H+ => Ubiquinol + NAD+. Ubiquinone + NADH + H+ + 4 H+ <=> Ubiquinol + NAD+ + 4 H+ (R11945, EC 7.1.1.2). Catalysed by NADH-quinone oxidoreductase subunit E: EF1388; NADH-quinone oxidoreductase subunit F: EF1389.
- D-Ribose 5-phosphate <=> 5-Phospho-alpha-D-ribose 1-diphosphate. ATP + D-Ribose 5-phosphate <=> AMP + 5-Phospho-alpha-D-ribose 1-diphosphate (R01049, EC 2.7.6.1). Catalysed by ribose-phosphate pyrophosphokinase: prsA-1 (EF2073), prsA-2 (EF3163).
- 2-Oxoadipate <=> Glutaryl-CoA. 2-Oxoadipate + CoA + NAD+ <=> Glutaryl-CoA + CO2 + NADH + H+ (R01933, EC 1.2.1.-). Catalysed by dihydrolipoyl dehydrogenase: lpdA, bkdD.
- Malonyl-[acyl-carrier protein] + Hexadecanoyl-[acp] <=> 3-Oxostearoyl-[acp]. Hexadecanoyl-[acp] + Malonyl-[acyl-carrier protein] <=> 3-Oxostearoyl-[acp] + Acyl-carrier protein + CO2 (R07762, EC 2.3.1.179). Catalysed by 3-oxoacyl-[acyl-carrier-protein] synthase II: fabF-1, fabF-2.
- 3-Oxostearoyl-[acp] <=> (3R)-3-Hydroxyoctadecanoyl-[acyl-carrier protein]. 3-Oxostearoyl-[acp] + NADPH + H+ <=> (3R)-3-Hydroxyoctadecanoyl-[acyl-carrier protein] + NADP+ (R07763, EC 1.1.1.100). Catalysed by 3-oxoacyl-[acyl-carrier protein] reductase: EF1773, fabG.
- (3R)-3-Hydroxyoctadecanoyl-[acyl-carrier protein] <=> (2E)-Octadecenoyl-[acp]. (3R)-3-Hydroxyoctadecanoyl-[acyl-carrier protein] <=> (2E)-Octadecenoyl-[acp] + H2O (R07764, EC 2.3.1.-, 4.2.1.-). Catalysed by 3-hydroxyacyl-[acyl-carrier-protein] dehydratase: fabZ-1, fabZ-2.
- (2E)-Octadecenoyl-[acp] <=> Octadecanoyl-[acyl-carrier protein]. (2E)-Octadecenoyl-[acp] + NADH + H+ <=> Octadecanoyl-[acyl-carrier protein] + NAD+ (R07765, EC 1.3.1.9). Catalysed by enoyl-[acyl-carrier protein] reductase I: fabI; enoyl-[acyl-carrier protein] reductase II: fabK.
- Octanoic acid <=> [Lipoyl-carrier protein E2]-N6-octanoyl-L-lysine. ATP + Octanoic acid + Lipoyl-carrier protein E2 <=> [Lipoyl-carrier protein E2]-N6-octanoyl-L-lysine + AMP + Diphosphate (R12429, EC 6.3.1.20). Catalysed by lipoate---protein ligase: lplA-1 (EF0650), lplA-2 (EF2741).
- Retinol <=> Retinal. Retinol + NAD+ <=> Retinal + NADH + H+ (R02124, EC 1.1.1.1). Catalysed by alcohol dehydrogenase, propanol-preferring: EF1826.
- CoA <=> Acyl-carrier protein. CoA + Apo-[acyl-carrier protein] <=> Adenosine 3',5'-bisphosphate + Acyl-carrier protein (R01625, EC 2.7.8.7). Catalysed by holo-[acyl-carrier protein] synthase: acpS (EF0848).
- Propanoyl-CoA <=> Propanoyl phosphate. Propanoyl-CoA + Orthophosphate <=> Propanoyl phosphate + CoA (R00921, EC 2.3.1.8). Catalysed by phosphate acetyltransferase: pta.
- Propanoyl-CoA <=> Enzyme N6-(S-propyldihydrolipoyl)lysine. Propanoyl-CoA + Enzyme N6-(dihydrolipoyl)lysine <=> CoA + Enzyme N6-(S-propyldihydrolipoyl)lysine (R10998, EC 2.3.1.168). Catalysed by 2-oxoisovalerate dehydrogenase E2 component (dihydrolipoyl transacylase): bkdC.
- L-Glutamate <=> L-Glutamine. L-Glutamine + H2O <=> L-Glutamate + Ammonia (R00256, EC 3.5.1.2, 6.3.5.5). Catalysed by carbamoyl-phosphate synthase large subunit: pyraB; carbamoyl-phosphate synthase small subunit: pyraA; phosphoribosylformylglycinamidine synthase subunit PurQ / glutaminase: purQ.
- L-Glutamate <=> D-Glutamate (R00260, EC 5.1.1.3). Catalysed by glutamate racemase: murI (EF1121); alanine/glutamate racemase: EF3284.
- 2-Oxoglutarate <=> L-Glutamate. 2 L-Glutamate + NADP+ <=> L-Glutamine + 2-Oxoglutarate + NADPH + H+ (R00114, EC 1.4.1.13). Catalysed by glutamate synthase (NADPH) small chain: gltA.
- Pyridoxine <=> Pyridoxine phosphate. ATP + Pyridoxine <=> ADP + Pyridoxine phosphate (R01909, EC 2.7.1.35). Catalysed by pyridoxine kinase: EF0202, EF1969.
- Ammonia <=> Carbamoyl phosphate. ATP + Ammonia + HCO3- <=> ADP + Carbamoyl phosphate + H2O (R00150, EC 2.7.2.2). Catalysed by carbamate kinase: arcC-1 (EF0106), arcC-2 (EF0386), arcC-3 (EF0735), arcC-4 (EF2575).
- Acetaldehyde <=> Acetate. Acetaldehyde + NAD+ + H2O <=> Acetate + NADH + H+ (R00710, EC 1.2.1.3). Catalysed by aldehyde dehydrogenase (NAD+): EF0253.
- alpha-D-Ribose 1,2-cyclic phosphate 5-phosphate <=> D-Ribose 1,5-bisphosphate. alpha-D-Ribose 1,2-cyclic phosphate 5-phosphate + H2O <=> D-Ribose 1,5-bisphosphate (R10205, EC 3.1.4.55). Catalysed by phosphoribosyl 1,2-cyclic phosphate phosphodiesterase: EF1816.
- Acetyl phosphate <=> Acetate. Acetyl phosphate + H2O <=> Acetate + Orthophosphate (R00317, EC 3.6.1.7). Catalysed by acylphosphatase: acyP (EF2401).
- Pyruvate <=> Acetyl-CoA. Acetyl-CoA + Formate <=> CoA + Pyruvate (R00212, EC 2.3.1.54). Catalysed by formate C-acetyltransferase: pflB (EF1613).
- Pyruvate <=> (S)-Lactate. (S)-Lactate + NAD+ <=> Pyruvate + NADH + H+ (R00703, EC 1.1.1.27). Catalysed by L-lactate dehydrogenase: ldh-1 (EF0255), ldh-2 (EF0641).
- Pyruvate <=> L-Cysteine. L-Cysteine + H2O <=> Hydrogen sulfide + Pyruvate + Ammonia (R00782, EC 4.4.1.13). Catalysed by cysteine-S-conjugate beta-lyase: metC; cysteine-S-conjugate beta-lyase: EF0029, EF2895.
- L-Cystine <=> Thiocysteine. L-Cystine + H2O <=> Pyruvate + Ammonia + Thiocysteine (R02408, EC 4.4.1.13). Catalysed by cysteine-S-conjugate beta-lyase: metC; cysteine-S-conjugate beta-lyase: EF0029, EF2895.
- D-Alanine <=> D-Alanyl-D-alanine. ATP + 2 D-Alanine <=> ADP + Orthophosphate + D-Alanyl-D-alanine (R01150, EC 6.3.2.4). Catalysed by D-alanine-D-alanine ligase: EF0843.
- D-Alanine <=> O-D-Alanyl-poly(ribitol phosphate). ATP + D-Alanine + Poly(ribitol phosphate) <=> AMP + Diphosphate + O-D-Alanyl-poly(ribitol phosphate) (R02718, EC 6.1.1.13). Catalysed by D-alanine--poly(phosphoribitol) ligase subunit 1: EF2749; D-alanine--poly(phosphoribitol) ligase subunit 2: dltC (EF2747).
- 3-Sulfino-L-alanine <=> Sulfur dioxide. 3-Sulfino-L-alanine <=> L-Alanine + Sulfur dioxide (R00863, EC 4.1.1.12). Catalysed by aspartate 4-decarboxylase: EF1037.
- L-Cysteine + [Enzyme]-cysteine <=> [Enzyme]-S-sulfanylcysteine. [Enzyme]-cysteine + L-Cysteine <=> [Enzyme]-S-sulfanylcysteine + L-Alanine (R07460, EC 2.8.1.7). Catalysed by cysteine desulfurase: EF0371, EF2072.
- Phosphoenolpyruvate <=> Pyruvate. Nucleoside triphosphate + Pyruvate <=> NDP + Phosphoenolpyruvate (R02320, EC 2.7.1.40). Catalysed by pyruvate kinase: pyk.
- Oxaloacetate <=> Pyruvate. Oxaloacetate + 2 Sodium cation <=> Pyruvate + CO2 + 2 Sodium cation (R12212, EC 7.2.4.2). Catalysed by oxaloacetate decarboxylase (Na+ extruding) subunit alpha: EF3317; carboxybiotin decarboxylase: EF3324.
- 2-Oxoglutarate <=> Succinyl-CoA. 2-Oxoglutarate + CoA + NAD+ <=> Succinyl-CoA + CO2 + NADH + H+ (R08549, EC 1.2.1.105). Catalysed by dihydrolipoyl dehydrogenase: lpdA, bkdD.
- D-Glutamate <=> D-Glutamine. D-Glutamine + H2O <=> D-Glutamate + Ammonia (R01579, EC 3.5.1.2). Catalysed by phosphoribosylformylglycinamidine synthase subunit PurQ / glutaminase: purQ.
- 5'-Methylthioadenosine <=> 5'-S-Methyl-5'-thioinosine. 5'-Methylthioadenosine + H2O <=> 5'-S-Methyl-5'-thioinosine + Ammonia (R09660, EC 3.5.4.31). Catalysed by 5-methylthioadenosine/S-adenosylhomocysteine deaminase: EF1223.
- 2-Hydroxy-6-oxoocta-2,4,7-trienoate <=> 3-Vinylcatechol. 3-Vinylcatechol + Oxygen <=> 2-Hydroxy-6-oxoocta-2,4,7-trienoate (R05404, EC 1.13.11.2). Catalysed by catechol 2,3-dioxygenase: EF0656, EF2591.
- (S)-Methylmalonate semialdehyde <=> Methylmalonate. (S)-Methylmalonate semialdehyde + NAD+ + H2O <=> Methylmalonate + NADH + H+ (R03869, EC 1.2.1.3). Catalysed by aldehyde dehydrogenase (NAD+): EF0253.
- 2-Methylpropanoyl-CoA <=> [Dihydrolipoyllysine-residue (2-methylpropanoyl)transferase] S-(2-methylpropanoyl)dihydrolipoyllysine. 2-Methylpropanoyl-CoA + Enzyme N6-(dihydrolipoyl)lysine <=> CoA + [Dihydrolipoyllysine-residue (2-methylpropanoyl)transferase] S-(2-methylpropanoyl)dihydrolipoyllysine (R02662, EC 2.3.1.168). Catalysed by 2-oxoisovalerate dehydrogenase E2 component (dihydrolipoyl transacylase): bkdC.
- 2-Phenylacetamide <=> Phenylacetic acid. 2-Phenylacetamide + H2O <=> Phenylacetic acid + Ammonia (R02540, EC 3.5.1.4). Catalysed by amidase: EF0737, EF2983.
- Mandelonitrile <=> Prunasin. Prunasin + H2O <=> Mandelonitrile + D-Glucose (R02558, EC 3.2.1.21). Catalysed by beta-glucosidase: EF1238.
- Prunasin <=> Amygdalin. Prunasin + D-Glucose <=> Amygdalin + H2O (R02985, EC 3.2.1.21). Catalysed by beta-glucosidase: EF1238.
- Quercetin <=> Isoquercitrin. Isoquercitrin + H2O <=> Quercetin + beta-D-Glucose (R13065, EC 3.2.1.21). Catalysed by beta-glucosidase: EF1238.
- Glycerone phosphate <=> Methylglyoxal. Glycerone phosphate <=> Methylglyoxal + Orthophosphate (R01016, EC 4.2.3.3). Catalysed by methylglyoxal synthase: mgsA (EF0939).
- GTP <=> Guanosine 3'-diphosphate 5'-triphosphate. ATP + GTP <=> AMP + Guanosine 3'-diphosphate 5'-triphosphate (R00429, EC 2.7.6.5). Catalysed by GTP diphosphokinase / guanosine-3',5'-bis(diphosphate) 3'-diphosphatase: relA (EF1974); GTP pyrophosphokinase: EF2671.
- Guanosine 3',5'-bis(diphosphate) <=> GDP. Guanosine 3',5'-bis(diphosphate) + H2O <=> GDP + Diphosphate (R00336, EC 3.1.7.2). Catalysed by GTP diphosphokinase / guanosine-3',5'-bis(diphosphate) 3'-diphosphatase: relA.
- GDP <=> GTP. GTP + Pyruvate <=> GDP + Phosphoenolpyruvate (R00430, EC 2.7.1.40). Catalysed by pyruvate kinase: pyk.
- Guanine <=> GMP. GMP + Diphosphate <=> Guanine + 5-Phospho-alpha-D-ribose 1-diphosphate (R01229, EC 2.4.2.22, 2.4.2.8). Catalysed by hypoxanthine phosphoribosyltransferase: hpt (EF0264); xanthine phosphoribosyltransferase: xpt (EF2365).
- Xanthine <=> Xanthosine 5'-phosphate. Xanthosine 5'-phosphate + Diphosphate <=> Xanthine + 5-Phospho-alpha-D-ribose 1-diphosphate (R02142, EC 2.4.2.22, 2.4.2.8). Catalysed by hypoxanthine phosphoribosyltransferase: hpt; xanthine phosphoribosyltransferase: xpt.
- Xanthosine <=> Xanthine. Xanthosine + Orthophosphate <=> Xanthine + alpha-D-Ribose 1-phosphate (R02297, EC 2.4.2.1). Catalysed by purine-nucleoside phosphorylase: deoD-1; purine-nucleoside phosphorylase: deoD-2.
- dGTP <=> dGMP. dGTP + H2O <=> dGMP + Diphosphate (R01855, EC 3.6.1.-). Catalysed by XTP/dITP diphosphohydrolase: EF3266.
- dGTP <=> Deoxyguanosine. dGTP + H2O <=> Deoxyguanosine + Triphosphate (R01856, EC 3.1.5.1). Catalysed by dGTPase: EF1958.
- Deoxyguanosine <=> Guanine. Deoxyguanosine + Orthophosphate <=> Guanine + 2-Deoxy-D-ribose 1-phosphate (R01969, EC 2.4.2.1). Catalysed by purine-nucleoside phosphorylase: deoD-1; purine-nucleoside phosphorylase: deoD-2.
- GTP <=> dGTP. GTP + Formate <=> dGTP + CO2 + H2O (R11633, EC 1.1.98.6). Catalysed by ribonucleoside-triphosphate reductase (formate): nrdD (EF2754).
- Dihydrofolate <=> Folate. Dihydrofolate + NAD+ <=> Folate + NADH + H+ (R02235, EC 1.5.1.3). Catalysed by dihydrofolate reductase: folA.
- Folate <=> Tetrahydrofolate. Tetrahydrofolate + 2 NAD+ <=> Folate + 2 NADH + 2 H+ (R00937, EC 1.5.1.3). Catalysed by dihydrofolate reductase: folA.
- Folinic acid <=> 5,10-Methenyltetrahydrofolate. ATP + Folinic acid + H+ <=> ADP + Orthophosphate + 5,10-Methenyltetrahydrofolate (R02301, EC 6.3.3.2). Catalysed by 5-formyltetrahydrofolate cyclo-ligase: EF2791.
- Tetrahydrofolate <=> 10-Formyltetrahydrofolate. L-Methionyl-tRNA + 10-Formyltetrahydrofolate <=> Tetrahydrofolate + N-Formylmethionyl-tRNA (R03940, EC 2.1.2.9). Catalysed by methionyl-tRNA formyltransferase: fmt (EF3123).
- Tetrahydrofolate <=> 5,10-Methenyltetrahydrofolate. 5'-Phosphoribosylglycinamide + 5,10-Methenyltetrahydrofolate + H2O <=> 5'-Phosphoribosyl-N-formylglycinamide + Tetrahydrofolate (R04326, EC 2.1.2.2). Catalysed by phosphoribosylglycinamide formyltransferase 1: purN.
- Folate <=> Tetrahydrofolate. Tetrahydrofolate + 2 NADP+ <=> Folate + 2 NADPH + 2 H+ (R00940, EC 1.5.1.3). Catalysed by dihydrofolate reductase: folA.
- Dihydrofolate <=> Folate. Dihydrofolate + NADP+ <=> Folate + NADPH + H+ (R02236, EC 1.5.1.3). Catalysed by dihydrofolate reductase: folA.
- P1,P4-Bis(5'-adenosyl)tetraphosphate <=> ADP. P1,P4-Bis(5'-adenosyl)tetraphosphate + H2O <=> 2 ADP (R00125, EC 3.6.1.41). Catalysed by bis(5'-nucleosyl)-tetraphosphatase (symmetrical): EF2870.
- Adenosine <=> Adenine. Adenosine + Orthophosphate <=> Adenine + alpha-D-Ribose 1-phosphate (R01561, EC 2.4.2.1). Catalysed by purine-nucleoside phosphorylase: deoD-1; purine-nucleoside phosphorylase: deoD-2.
- AMP <=> Adenine. AMP + Diphosphate <=> Adenine + 5-Phospho-alpha-D-ribose 1-diphosphate (R00190, EC 2.4.2.7). Catalysed by adenine phosphoribosyltransferase: apt (EF1687).
- dATP <=> dADP. dATP + Pyruvate <=> dADP + Phosphoenolpyruvate (R01138, EC 2.7.1.40). Catalysed by pyruvate kinase: pyk.
- dADP <=> dAMP. ATP + dAMP <=> ADP + dADP (R01547, EC 2.7.4.3). Catalysed by adenylate kinase: adk.
- Deoxyadenosine <=> Deoxyinosine. Deoxyadenosine + H2O <=> Deoxyinosine + Ammonia (R02556, EC 3.5.4.4). Catalysed by adenosine deaminase: adD.
- Deoxyadenosine <=> Adenine. Deoxyadenosine + Orthophosphate <=> Adenine + 2-Deoxy-D-ribose 1-phosphate (R02557, EC 2.4.2.1). Catalysed by purine-nucleoside phosphorylase: deoD-1; purine-nucleoside phosphorylase: deoD-2.
- ATP <=> dATP. ATP + Formate <=> dATP + CO2 + H2O (R11634, EC 1.1.98.6). Catalysed by ribonucleoside-triphosphate reductase (formate): nrdD.

This pathway is Metabolic pathways - Enterococcus faecalis V583.
KEGG pathway efa01100
